Ubiquinone and other terpenoid-quinone biosynthesis in Shewanella violacea (strain JCM 10179 / CIP 106290 / LMG 19151 / DSS12)
Subsystem of Path2Models BMID000000140557, a genome-scale metabolic model of Shewanella violacea (strain JCM 10179 / CIP 106290 / LMG 19151 / DSS12). It holds 32 reactions and 33 genes.
The model assigns no subsystems; reactions are grouped by the KEGG pathway of their KEGG reaction, so a group may be only a fragment of its pathway. Arrows are two-way because the pipeline did not curate directions.

reaction | equation | compartment | EC | gene rule | PMID
MNXR32993_i: 4-(2-carboxyphenyl)-4-oxobutanoyl-CoA dehydratase (cyclizing) | H2O + 1,4-dihydroxy-2-naphthoyl-CoA(4-) <-> H(+) + 4-(2'-carboxyphenyl)-4-oxobutyryl-CoA | intracellular | 4.1.3.36 | SVI_4314 or MetaCyc_GCRO_4483_MONOMER | -
MNXR33936_i: O-Succinylbenzoate:CoA ligase (AMP-forming) | diphosphate(3-) + AMP + 4-(2'-carboxyphenyl)-4-oxobutyryl-CoA <-> CoA + 2-succinatobenzoate + ATP | intracellular | 6.2.1.26 | SVI_0217 or MetaCyc_GCRO_223_MONOMER or MetaCyc_GCRO_224_MONOMER | -
MNXR4945_i: (1R,6R)-6-hydroxy-2-succinylcyclohexa-2,4-diene-1-carboxylate hydrolyase (2-succinylbenzoate-forming) | 2-succinatobenzoate + H2O <-> (1R,6R)-2-(3-carboxylatopropanoyl)-6-hydroxycyclohexa-2,4-diene-1-carboxylate | intracellular | 4.2.1.113 | SVI_0218 or MetaCyc_GCRO_224_MONOMER | -
MNXR57288_i: 2-succinyl-6-hydroxy-2,4-cyclohexadiene-1-carboxylate synthase | (1R,6R)-2-(3-carboxylatopropanoyl)-6-hydroxycyclohexa-2,4-diene-1-carboxylate + pyruvate <-> 2-succinyl-5-enolpyruvyl-6-hydroxy-3-cyclohexene-1-carboxylate | intracellular | 4.2.99.20 | SVI_0219 or MetaCyc_GCRO_226_MONOMER | -
MNXR57284_i: 2-succinyl-5-enolpyruvyl-6-hydroxy-3-cyclohexene-1-carboxylate synthase | H(+) + 2-oxoglutarate + isochorismate(2-) <-> CO(2) + 2-succinyl-5-enolpyruvyl-6-hydroxy-3-cyclohexene-1-carboxylate | intracellular | 2.2.1.9 | SVI_0220 or MetaCyc_GCRO_226_MONOMER | -
MNXR59754_i: 4-hydroxy-3-polyprenylbenzoate carboxy-lyase | H(+) + 4-Hydroxy-3-polyprenylbenzoate <-> CO(2) + 2-Polyprenylphenol | intracellular | 4.1.1.- | SVI_3632 or SVI_3922 | -
MNXR18370_i: 2-polyprenylphenol,NADPH:oxygen oxidoreductase (6-hydroxylating) | H2O + NADP(+) + 2-Polyprenyl-6-hydroxyphenol <-> H(+) + dioxygen + 2-Polyprenylphenol + NADPH | intracellular | - | SVI_3808 | -
MNXR15867_i: R04987 | 3-(all-trans-octaprenyl)benzene-1,2-diol + H2O + NADP(+) <-> H(+) + 2-octaprenylphenol + dioxygen + NADPH | intracellular | 1.14.13.- | SVI_3808 or MetaCyc_GCRO_3946_MONOMER | -
MNXR3978_i: 3-octaprenyl-4-hydroxybenzoate carboxy-lyase | H(+) + 4-hydroxy-3-octaprenylbenzoate <-> CO(2) + 2-octaprenylphenol | intracellular | 4.1.1.- | SVI_3632 or SVI_3922 or MetaCyc_GCRO_4065_MONOMER | -
MNXR120_i: 4-Hydroxyphenylpyruvate:oxygen oxidoreductase (hydroxylating,decarboxylating) | CO(2) + homogentisate <-> 3-(4-hydroxyphenyl)pyruvate + dioxygen | intracellular | 1.13.11.27 | SVI_2617 or MetaCyc_GCRO_2719_MONOMER | -
MNXR32524_i: L-tyrosine:2-oxoglutarate aminotransferase | 2-oxoglutarate + L-tyrosine zwitterion <-> 3-(4-hydroxyphenyl)pyruvate + L-glutamate | intracellular | 2.6.1.1, 2.6.1.5, 2.6.1.57, 2.6.1.9 | SVI_2070 or SVI_2490 or SVI_2157 or MetaCyc_GCRO_2140_MONOMER or MetaCyc_GCRO_2230_MONOMER | -
MNXR18374_i: R08773 | H2O + 2-Polyprenyl-6-methoxy-1,4-benzoquinone <-> dioxygen + 2-Polyprenyl-6-methoxyphenol | intracellular | 1.14.13.- | SVI_3534 | -
MNXR18371_i: S-adenosyl-L-methionine:3-polyprenylcatechol 1-O-methyltransferase | H(+) + S-adenosyl-L-homocysteine + 2-Polyprenyl-6-methoxyphenol <-> S-adenosyl-L-methionine + 2-Polyprenyl-6-hydroxyphenol | intracellular | 2.1.1.222 | SVI_2067 | -
MNXR3953_i: S-adenosyl-L-methionine:3-(all-trans-octaprenyl)benzene-1,2-diol 2-O-methyltransferase | H(+) + 2-methoxy-6-(all-trans-octaprenyl)phenol + S-adenosyl-L-homocysteine <-> S-adenosyl-L-methionine + 3-(all-trans-octaprenyl)benzene-1,2-diol | intracellular | 2.1.1.222, 2.1.1.64 | SVI_2067 or MetaCyc_GCRO_2137_MONOMER | -
MNXR60921_i: R08781 | S-adenosyl-L-homocysteine + Ubiquinone <-> S-adenosyl-L-methionine + 2-Polyprenyl-3-methyl-5-hydroxy-6-methoxy-1,4-benzoquinone | intracellular | 2.1.1.114, 2.1.1.64 | SVI_2067 | -
MNXR60918_i: R08775 | H2O + NADP(+) + 2-Polyprenyl-3-methyl-5-hydroxy-6-methoxy-1,4-benzoquinone <-> H(+) + dioxygen + NADPH + 2-Polyprenyl-3-methyl-6-methoxy-1,4-benzoquinone | intracellular | 1.14.13.- | SVI_3391 | -
MNXR60917_i: R08774 | S-adenosyl-L-homocysteine + 2-Polyprenyl-3-methyl-6-methoxy-1,4-benzoquinone <-> S-adenosyl-L-methionine + 2-Polyprenyl-6-methoxy-1,4-benzoquinone | intracellular | 2.1.1.201 | SVI_3806 | -
MNXR59897_i: R05614 | H(+) + S-adenosyl-L-homocysteine + Ubiquinone-8 <-> S-adenosyl-L-methionine + 5-hydroxy-6-methoxy-3-methyl-2-octaprenyl-1,4-benzoquinone | intracellular | 2.1.1.64 | SVI_2067 | -
MNXR60025_i: 2-Octaprenyl-3-methyl-6-methoxy-1,4-benzoquinone ,NADPH2:oxygen oxidoreductase | H2O + NADP(+) + 5-hydroxy-6-methoxy-3-methyl-2-octaprenyl-1,4-benzoquinone <-> H(+) + dioxygen + NADPH + 2-Octaprenyl-3-methyl-6-methoxy-1,4-benzoquinone | intracellular | 1.14.13.- | SVI_3391 | -
MNXR56039_i: methyltransferase | H(+) + S-adenosyl-L-homocysteine + 2-Octaprenyl-3-methyl-6-methoxy-1,4-benzoquinone <-> S-adenosyl-L-methionine + 6-methoxy-2-octaprenyl-1,4-benzoquinone | intracellular | 2.1.1.163, 2.1.1.201 | SVI_3806 | -
MNXR36135_i: R04989 | 2-methoxy-6-(all-trans-octaprenyl)phenol + dioxygen + NADPH <-> 6-methoxy-2-octaprenyl-1,4-benzoquinone + H2O + NADP(+) | intracellular | 1.14.13.- | SVI_3534 | -
MNXR60302_i: R06859 | H(+) + Phylloquinone + S-adenosyl-L-homocysteine <-> S-adenosyl-L-methionine + demethylphylloquinone | intracellular | 2.1.1.163 | SVI_3806 | -
MNXR60301_i: R06858 | 1,4-dihydroxy-2-naphthoate + Phytyl diphosphate <-> diphosphate(3-) + CO(2) + demethylphylloquinone | intracellular | 2.5.1.- | SVI_3117 | -
MNXR59899_i: all-trans-polyprenyl diphosphate:1,4-dihydroxy-2-naphthoate polyprenyltransferase | 1,4-dihydroxy-2-naphthoate + all-trans-Octaprenyl diphosphate <-> diphosphate(3-) + CO(2) + 2-Demethylmenaquinone | intracellular | 2.5.1.74 | SVI_3117 | -
MNXR59755_i: S-adenosyl-L-methione:demethylmenaquinone methyltransferase | H(+) + S-adenosyl-L-homocysteine + Menaquinone <-> S-adenosyl-L-methionine + 2-Demethylmenaquinone | intracellular | 2.1.1.163 | SVI_3806 | -
MNXR59756_i: Polyisopentenylpyrolinate:4-hydroxybenzoate nonaprenyltransferase | H(+) + diphosphate(3-) + 4-Hydroxy-3-polyprenylbenzoate <-> 4-hydroxybenzoate + all-trans-Polyprenyl diphosphate | intracellular | 2.5.1.-, 2.5.1.39 | SVI_3877 | -
MNXR1161_i: chorismate pyruvate-lyase (4-hydroxybenzoate-forming) | 4-hydroxybenzoate + pyruvate <-> chorismate(2-) | intracellular | 4.1.3.40 | SVI_4259 or MetaCyc_GCRO_4424_MONOMER | -
MNXR3070_i: chorismate hydroxymutase | chorismate(2-) <-> isochorismate(2-) | intracellular | 5.4.4.2, 5.4.99.6 | SVI_0120 or MetaCyc_GCRO_126_MONOMER | -
MNXR55621_i: all-trans-octaprenyl-diphosphate:4-hydroxybenzoate 3-octaprenyltransferase | 4-hydroxybenzoate + all-trans-Octaprenyl diphosphate <-> diphosphate(3-) + 4-hydroxy-3-octaprenylbenzoate | intracellular | 2.5.1.-, 2.5.1.39 | SVI_3877 | -
MNXR59898_i: R05616 | all-trans-Hexaprenyl diphosphate + 4-hydroxybenzoate <-> diphosphate(3-) + 3-hexaprenyl-4-hydroxybenzoate | intracellular | 2.5.1.-, 2.5.1.39 | - | -
MNXR58354_i: solanesyl-diphosphate:4-hydroxybenzoate nonaprenyltransferase | H(+) + diphosphate(3-) + nonaprenyl-4-hydroxybenzoate <-> 4-hydroxybenzoate + Solanesyl diphosphate | intracellular | 2.5.1.39 | - | -
MNXR9109_i: 1,4-dihydroxy-2-naphthoyl-CoA hydrolase | H2O + 1,4-dihydroxy-2-naphthoyl-CoA(4-) <-> H(+) + CoA + 1,4-dihydroxy-2-naphthoate | intracellular | 3.1.2.28 | MetaCyc_GCRO_1842_MONOMER | -

Genes: SVI_0219, MetaCyc_GCRO_226_MONOMER, SVI_4314, MetaCyc_GCRO_4483_MONOMER, SVI_0217, MetaCyc_GCRO_223_MONOMER, MetaCyc_GCRO_224_MONOMER, SVI_0218, SVI_0220, SVI_2067, MetaCyc_GCRO_2137_MONOMER, SVI_3808, MetaCyc_GCRO_3946_MONOMER, SVI_3632, SVI_3922, MetaCyc_GCRO_4065_MONOMER, SVI_4259, MetaCyc_GCRO_4424_MONOMER, SVI_0120, MetaCyc_GCRO_126_MONOMER, SVI_2617, MetaCyc_GCRO_2719_MONOMER, SVI_3877, SVI_3806, SVI_3117, SVI_3534, SVI_3391, SVI_2070, SVI_2490, SVI_2157, MetaCyc_GCRO_2140_MONOMER, MetaCyc_GCRO_2230_MONOMER, MetaCyc_GCRO_1842_MONOMER